biotin-carboxyl carrier protein assembly in Mycosarcoma maydis
Subsystem of Ustilago Maydis Genome-Scale Metabolic Model (iAMB-RWTH-Aachen/Ustilago_maydis-GEM), a genome-scale metabolic model of Mycosarcoma maydis. It holds 4 reactions and 4 genes.

- a [biotin-carboxyl-carrier protein monomer] + biotin + ATP → diphosphate + AMP + a biotinylated [BCCP monomer] in the cytoplasm. Biotin holoenzyme synthetase (EC 6.3.4.15), encoded by (um11593) or (um03839).
- 2 a biotinylated [BCCP monomer] → a biotinylated [BCCP dimer] in the cytoplasm. RXN-7101, no gene assigned.
- a biotinylated [BCCP dimer] + bicarbonate + ATP → phosphate + a carboxylated-biotinylated [BCCP dimer] + ADP + H+ in the cytoplasm. biotin carboxylase (EC 6.3.4.14), encoded by (um11593) or (um04382).
- ATP + acetyl-CoA + a carboxylated-biotinylated [BCCP dimer] + H2O → malonyl-CoA + a biotinylated [BCCP dimer] + ADP + phosphate + H+ in the cytoplasm. RXN0-5055 (EC 6.4.1.2), encoded by (um11593) or (um04629).